Pathway: Pantothenate and CoA biosynthesis - Paenibacillus sp. FSL H7-0357
KEGG pathway paeh00770
Organism: Paenibacillus sp. FSL H7-0357 (Prokaryotes > Bacteria > Bacilli > Paenibacillus)
Genes are placed on KEGG's reference pathway by orthology. The organism may not use every step.
Class: Metabolism > Metabolism of cofactors and vitamins

Pantothenate biosynthesis, valine/L-aspartate => pantothenate (module M00119, complete in this genome):
1) L-Valine <=> 3-Methyl-2-oxobutanoic acid. L-Valine + 2-Oxoglutarate <=> 3-Methyl-2-oxobutanoic acid + L-Glutamate (R01214, EC 2.6.1.42). Catalysed by branched-chain amino acid aminotransferase: H70357_27710.
2) 3-Methyl-2-oxobutanoic acid => 2-Dehydropantoate. 5,10-Methylenetetrahydrofolate + 3-Methyl-2-oxobutanoic acid + H2O <=> Tetrahydrofolate + 2-Dehydropantoate (R01226, EC 2.1.2.11). Catalysed by 3-methyl-2-oxobutanoate hydroxymethyltransferase: H70357_23470.
3) 2-Dehydropantoate <=> (R)-Pantoate. (R)-Pantoate + NADP+ <=> 2-Dehydropantoate + NADPH + H+ (R02472, EC 1.1.1.169). Catalysed by 2-dehydropantoate 2-reductase: H70357_03495, H70357_22045, H70357_26690.
4) New starting compound: L-Aspartate => beta-Alanine. L-Aspartate <=> beta-Alanine + CO2 (R00489, EC 4.1.1.11). Catalysed by aspartate 1-decarboxylase: H70357_23460.
5) (R)-Pantoate + beta-Alanine => Pantothenate. ATP + (R)-Pantoate + beta-Alanine <=> AMP + Diphosphate + Pantothenate (R02473, EC 6.3.2.1). Catalysed by pantoate--beta-alanine ligase: H70357_23465.

Coenzyme A biosynthesis, pantothenate => CoA (module M00120, complete in this genome):
1) Pantothenate => D-4'-Phosphopantothenate. ATP + Pantothenate <=> ADP + D-4'-Phosphopantothenate (R03018, EC 2.7.1.33). Catalysed by type III pantothenate kinase: H70357_00315.
2) D-4'-Phosphopantothenate => (R)-4'-Phosphopantothenoyl-L-cysteine. CTP + D-4'-Phosphopantothenate + L-Cysteine <=> CMP + Diphosphate + (R)-4'-Phosphopantothenoyl-L-cysteine (R04231, EC 6.3.2.5). Catalysed by phosphopantothenoylcysteine decarboxylase / phosphopantothenate---cysteine ligase: H70357_15030.
3) (R)-4'-Phosphopantothenoyl-L-cysteine => Pantetheine 4'-phosphate. (R)-4'-Phosphopantothenoyl-L-cysteine <=> Pantetheine 4'-phosphate + CO2 (R03269, EC 4.1.1.36). Catalysed by phosphopantothenoylcysteine decarboxylase / phosphopantothenate---cysteine ligase: H70357_15030.
4) Pantetheine 4'-phosphate <=> Dephospho-CoA. ATP + Pantetheine 4'-phosphate <=> Diphosphate + Dephospho-CoA (R03035, EC 2.7.7.3). Catalysed by pantetheine-phosphate adenylyltransferase: coaD (H70357_16270).
5) Dephospho-CoA => CoA. ATP + Dephospho-CoA <=> ADP + CoA (R00130, EC 2.7.1.24). Catalysed by dephospho-CoA kinase: H70357_11330.

Pyrimidine degradation, uracil => beta-alanine, thymine => 3-aminoisobutanoate (module M00046, partly present):
1) Uracil <=> 5,6-Dihydrouracil. 5,6-Dihydrouracil + NAD+ <=> Uracil + NADH + H+ (R00977, EC 1.3.1.1). Catalysed by dihydropyrimidine dehydrogenase (NAD+) subunit PreA: H70357_33410.
2) 5,6-Dihydrouracil => 3-Ureidopropionate. 5,6-Dihydrouracil + H2O <=> 3-Ureidopropionate (R02269, EC 3.5.2.2). Catalysed by dihydropyrimidinase: H70357_33405.
3) 3-Ureidopropionate => beta-Alanine. 3-Ureidopropionate + H2O <=> beta-Alanine + CO2 + Ammonia (R00905, EC 3.5.1.6). Catalysed by beta-ureidopropionase / N-carbamoyl-L-amino-acid hydrolase: H70357_01305.
4) New starting compound: Thymine => (R)-5,6-Dihydrothymine. (R)-5,6-Dihydrothymine + NAD+ <=> Thymine + NADH + H+ (R11026, EC 1.3.1.1). Catalysed by dihydropyrimidine dehydrogenase (NAD+) subunit PreA: H70357_33410.
5) (R)-5,6-Dihydrothymine => (R)-3-Ureidoisobutyrate. (R)-5,6-Dihydrothymine + H2O <=> (R)-3-Ureidoisobutyrate (R03055, EC 3.5.2.2). Catalysed by dihydropyrimidinase: H70357_33405.
6) (R)-3-Ureidoisobutyrate => (R)-3-Amino-2-methylpropanoate. (R)-3-Ureidoisobutyrate + H2O <=> (R)-3-Amino-2-methylpropanoate + CO2 + Ammonia (R04666, EC 3.5.1.6). Catalysed by beta-ureidopropionase / N-carbamoyl-L-amino-acid hydrolase: H70357_01305.

Further reactions:
3-Aminopropanal => beta-Alanine. 3-Aminopropanal + NAD+ + H2O <=> beta-Alanine + NADH + H+ (R00904, EC 1.2.1.3). Catalysed by aldehyde dehydrogenase (NAD+): H70357_33630.
CoA + Apo-[acyl-carrier protein] => Acyl-carrier protein + Adenosine 3',5'-bisphosphate. CoA + Apo-[acyl-carrier protein] <=> Adenosine 3',5'-bisphosphate + Acyl-carrier protein (R01625, EC 2.7.8.7, 2.7.8.-). Catalysed by holo-[acyl-carrier protein] synthase: H70357_03005; 4'-phosphopantetheinyl transferase: H70357_19000.
Pyruvate => (S)-2-Acetolactate. (S)-2-Acetolactate + CO2 <=> 2 Pyruvate (R00226, EC 2.2.1.6). Catalysed by acetolactate synthase I/II/III large subunit: H70357_07220, H70357_17780; acetolactate synthase I/III small subunit: H70357_07225.
(S)-2-Acetolactate => (R)-2,3-Dihydroxy-3-methylbutanoate. (R)-2,3-Dihydroxy-3-methylbutanoate + NADP+ <=> (S)-2-Acetolactate + NADPH + H+ (R04439, EC 1.1.1.86). Catalysed by ketol-acid reductoisomerase: H70357_07230.
(R)-2,3-Dihydroxy-3-methylbutanoate => 3-Methyl-2-oxobutanoic acid. (R)-2,3-Dihydroxy-3-methylbutanoate <=> 3-Methyl-2-oxobutanoic acid + H2O (R04441, EC 4.2.1.9). Catalysed by dihydroxy-acid dehydratase: H70357_09520.
Pantetheine => Pantetheine 4'-phosphate. ATP + Pantetheine <=> ADP + Pantetheine 4'-phosphate (R02971, EC 2.7.1.33). Catalysed by type III pantothenate kinase: H70357_00315.
N-((R)-Pantothenoyl)-L-cysteine => (R)-4'-Phosphopantothenoyl-L-cysteine. ATP + N-((R)-Pantothenoyl)-L-cysteine <=> ADP + (R)-4'-Phosphopantothenoyl-L-cysteine (R04391, EC 2.7.1.33). Catalysed by type III pantothenate kinase: H70357_00315.

Modules complete in this genome:
Valine/isoleucine biosynthesis, pyruvate => valine / 2-oxobutanoate => isoleucine (M00019)
Pantothenate biosynthesis, valine/L-aspartate => pantothenate (M00119)
Coenzyme A biosynthesis, pantothenate => CoA (M00120)
